Peptidoglycan biosynthesis in Helicobacter pylori SouthAfrica20
Subsystem of 1352356.3 (emmamglass/PATHGENN), a genome-scale metabolic model of Helicobacter pylori SouthAfrica20. It holds 6 reactions and 8 genes.
The model file names no subsystems; reactions are grouped by the subsystem or pathway that their identifiers have in BiGG, VMH, KEGG or MetaCyc, so a group may be only a fragment of its pathway.
The model names genes by KEGG entries, such as hcm:HCD_02085. These are probably homologs, not this organism's own genes.

reaction | equation | compartment | EC | gene rule | PMID
Undecaprenyl-diphosphate phosphohydrolase | Bactoprenyl diphosphate + H2O -> Undecaprenylphosphate + Phosphate + 2 H+ | cytosol | 3.6.1.27 | hcm:HCD_02085 or hpys:HPSA20_0902 | -
Udpmurac(Oyl-L-Ala-D-Gamma-Glu-L-Lys-D-Ala-D-Ala):Undecaprenyl-Phosphate Phospho-N-Acetylmuramoyl-Pentapeptide-Transferase | UDPMurAc(oyl-L-Ala-D-gamma-Glu-L-Lys-D-Ala-D-Ala) + Undecaprenylphosphate <-> MurAc(oyl-L-Ala-D-gamma-Glu-L-Lys-D-Ala-D-Ala)-diphospho- undecaprenol + UMP | cytosol | 2.7.8.13 | hpys:HPSA20_0526 | -
Udp-N-Acetylmuramoyl-L-Alanyl-Gamma-D-Glutamyl-Meso-2,6-Diaminopimeloyl-D-Alanyl-D-Alanine:Undecaprenyl-Phosphate Phospho-N-Acetylmuramoyl-Pentapeptide-Transferase | UDP-N-acetylmuramoyl-L-alanyl-D-glutamyl-6-carboxy-L-lysyl-D-alanyl- D-alanine + Undecaprenylphosphate <-> UMP + Undecaprenyl-diphospho-N-acetylmuramoyl-L-alanyl-D-glutamyl-meso-2-6-diaminopimeloyl-D-alanyl-D-alanine | cytosol | 2.7.8.13 | hpys:HPSA20_0526 | -
Udp-N-Acetyl-D-Glucosamine:Undecaprenyl-Diphospho-N-Acetylmuramoyl-L-Alanyl-Gamma-D-Glutamyl-Meso-2,6-Diaminopimeloyl-D-Alanyl-D-Alanine 4-Beta-N-Acetylglucosaminlytransferase | Undecaprenyl-diphospho-N-acetylmuramoyl-L-alanyl-D-glutamyl-meso-2-6-diaminopimeloyl-D-alanyl-D-alanine + UDP-N-acetylglucosamine <-> Undecaprenyl-diphospho-N-acetylmuramoyl--N-acetylglucosamine-L-ala-D-glu-meso-2-6-diaminopimeloyl-D-ala-D-ala + UDP | cytosol | 2.4.1.227 | hpys:HPSA20_1236 or lxy:O159_16300 | -
Udp-N-Acetyl-D-Glucosamine:N-Acetyl-Alpha-D-Muramyl(Oyl-L-Ala-Gamma-D-Glu-L-Lys-D-Ala-D-Ala)-Diphosphoundecaprenol 4-Beta-N-Acetylglucosaminlytransferase | MurAc(oyl-L-Ala-D-gamma-Glu-L-Lys-D-Ala-D-Ala)-diphospho- undecaprenol + UDP-N-acetylglucosamine <-> Undecaprenyl-diphospho-N-acetylmuramoyl-(N-acetylglucosamine)-L-alanyl-gamma-D-glutamyl-L-lysyl-D-alanyl-D-alanine + UDP | cytosol | 2.4.1.227 | hpys:HPSA20_1236 or lxy:O159_16300 | -
Udp-N-Acetylmuramoyl-L-Alanyl-D-Glutamyl-L-Lysine:Alanyl-D-Alanine Ligase (Adp-Forming) | UDP-N-acetylmuramoyl-L-alanyl-D-glutamyl-L-lysine + ATP + Ala-Ala <-> UDP-N-acetylmuramoyl-L-alanyl-D-glutamyl-L-lysyl-D-alanyl-D-alanine + ADP + Phosphate + H+ | cytosol | 6.3.2.10 | slac:SKTS_14590 or hpys:HPSA20_0779 or hmo:HM1_1592 | -

Genes: hcm:HCD_02085, hpys:HPSA20_0902, hpys:HPSA20_1236, lxy:O159_16300, hpys:HPSA20_0526, slac:SKTS_14590, hpys:HPSA20_0779, hmo:HM1_1592